One subsystem of AGORA2 Enterococcus faecalis 5952, a genome-scale metabolic model of Enterococcus faecalis 5952, version 2.01: 11 reactions and 15 genes.

1. 3-deoxy-D-arabino-heptulosonate 7-phosphate synthetase, EC 4.1.2.15
   D-Erythrose 4-phosphate + H2O + Phosphoenolpyruvate => 2-Dehydro-3-deoxy-D-arabino-heptonate 7-phosphate + phosphate  (cytosol)
   Genes: UMY_RS15980 and unknown genes
   MetaNetX MNXR1486

2. 3-dehydroquinate synthase, EC 4.2.3.4
   2-Dehydro-3-deoxy-D-arabino-heptonate 7-phosphate => 3-Dehydroquinate + phosphate  (cytosol)
   Genes: UMY_RS15985
   MetaNetX MNXR1594

3. 3-dehydroquinate dehydratase, irreversible, EC 4.2.1.10
   3-Dehydroquinate => 3-Dehydroshikimate + H2O  (cytosol)
   Genes: UMY_RS16800
   MetaNetX MNXR55233

4. shikimate dehydrogenase, EC 1.1.1.25
   3-Dehydroshikimate + H+ + NADPH <=> NADP+ + Shikimate  (cytosol)
   Genes: UMY_RS15975
   MetaNetX MNXR55917

5. shikimate kinase, EC 2.7.1.71
   ATP + Shikimate => ADP + H+ + Shikimate 5-phosphate  (cytosol)
   Genes: 1158670.3.1470_1.peg
   MetaNetX MNXR4842

6. 3-phosphoshikimate 1-carboxyvinyltransferase, EC 2.5.1.19
   Phosphoenolpyruvate + Shikimate 5-phosphate <=> 5-O-(1-Carboxyvinyl)-3-phosphoshikimate + phosphate  (cytosol)
   Genes: 1158670.3.1469.peg
   MetaNetX MNXR4464

7. chorismate synthase, EC 4.2.3.5
   5-O-(1-Carboxyvinyl)-3-phosphoshikimate => chorismate + phosphate  (cytosol)
   Genes: 1158670.3.1467_9.peg
   MetaNetX MNXR1160

8. chorismate mutase, EC 5.4.99.5
   chorismate => Prephenate  (cytosol)
   Genes: 1158670.3.1040_10.peg or 1158670.3.237_10.peg or 1158670.3.2607_10.peg
   MetaNetX MNXR1159

9. L-arogenate:2-oxoglutarate aminotransferase, EC 2.6.1.57
   L-Arogenate + Oxaloacetate <=> L-aspartate + Prephenate  (cytosol)
   Genes: 1158670.3.156_21.peg or 1158670.3.2078_21.peg or 1158670.3.2566_21.peg or 1158670.3.813_21.peg
   MetaNetX MNXR8691

10. prephenate dehydratase, EC 4.2.1.51
   H+ + Prephenate => CO2 + H2O + keto-phenylpyruvate  (cytosol)
   Genes: 1158670.3.1471_13.peg
   MetaNetX MNXR4404

11. Phenylalanine Transaminase, EC 2.6.1.1, 2.6.1.42, 2.6.1.5, 2.6.1.57, 2.6.1.58, 2.6.1.9
   2-Oxoglutarate + L-phenylalanine <=> L-glutamate + keto-phenylpyruvate  (cytosol)
   Genes: 1158670.3.156_21.peg or 1158670.3.2078_21.peg or 1158670.3.2566_21.peg or 1158670.3.813_21.peg
   Rhea 25155; KEGG R00694; MetaNetX MNXR102631

Subsystem: Phenylalanine metabolism